# C5-Branched dibasic acid metabolism - Bacillus licheniformis DSM 13 = ATCC 14580
KEGG pathway bld00660
Organism: Bacillus licheniformis DSM 13 = ATCC 14580 (Prokaryotes > Bacteria > Bacilli > Bacillus)
Genes are placed on KEGG's reference pathway by orthology. The organism may not use every step.
Class: Metabolism > Carbohydrate metabolism

[Isoleucine biosynthesis, pyruvate => 2-oxobutanoate (module M00535, partly present)]
1) Pyruvate => (R)-2-Methylmalate. Reaction R07399. No gene is listed for this step.
2) (R)-2-Methylmalate <=> 2-Methylmaleate. (R)-2-Methylmalate <=> 2-Methylmaleate + H2O (R03896, EC 4.2.1.35). Catalysed by 3-isopropylmalate/(R)-2-methylmalate dehydratase large subunit: leuC (BLi02956); 3-isopropylmalate/(R)-2-methylmalate dehydratase small subunit: leuD (BLi02955).
3) 2-Methylmaleate <=> D-erythro-3-Methylmalate. 2-Methylmaleate + H2O <=> D-erythro-3-Methylmalate (R03898, EC 4.2.1.35). Catalysed by 3-isopropylmalate/(R)-2-methylmalate dehydratase large subunit: leuC; 3-isopropylmalate/(R)-2-methylmalate dehydratase small subunit: leuD.
4) D-erythro-3-Methylmalate <=> 2-Oxobutanoate. 2-Oxobutanoate + CO2 + NADH + H+ <=> D-erythro-3-Methylmalate + NAD+ (R00994, EC 1.1.1.85). Catalysed by 3-isopropylmalate dehydrogenase: leuB (BLi02957).

[Further reactions]
- Pyruvate => (S)-2-Acetolactate. (S)-2-Acetolactate + CO2 <=> 2 Pyruvate (R00226, EC 2.2.1.6). Catalysed by acetolactate synthase I/II/III large subunit: ilvB (BLi02961), alsS (BLi03848); acetolactate synthase I/III small subunit: ilvH (BLi02960).
- (S)-2-Acetolactate => (R)-Acetoin. (S)-2-Acetolactate <=> (R)-Acetoin + CO2 (R02948, EC 4.1.1.5). Catalysed by acetolactate decarboxylase: alsD (BLi03847).
- Itaconate <=> Itaconyl-CoA. ATP + Itaconate + CoA <=> ADP + Orthophosphate + Itaconyl-CoA (R02404, EC 6.2.1.5). Catalysed by succinyl-CoA synthetase alpha subunit: sucD (BLi01830); succinyl-CoA synthetase beta subunit: sucC (BLi01829).
